palmitate biosynthesis I (type I fatty acid synthase) in an organism or community that the file does not name
Subsystem of BY (cumbof/muODE), a genome-scale metabolic model of an organism or community that the file does not name. It holds 40 reactions and 15 genes.

1. Butyryl-[acyl-carrier protein]:malonyl-CoA C-acyltransferase(decarboxylating, oxoacyl- and enoyl-reducing) (rxn05322_c0), EC 2.3.1.85, 2.3.1.86
   H+ + NADH + But-2-enoyl-[acyl-carrier protein] => NAD + Butyryl-ACP  (cytosol)
   Genes: CM170637_1_1482 or CM170637_1_17 or CM170637_1_645
   KEGG R04429; MetaNetX MNXR108883

2. butyryl-[acyl-carrier protein]:malonyl-[acyl-carrier-protein] C-acyltransferase (decarboxylating) (rxn05346_c0), EC 2.3.1.85, 2.3.1.86
   H+ + Butyryl-ACP + Malonyl-acyl-carrierprotein- => CO2 + 3-Oxohexanoyl-[acp] + ACP  (cytosol)
   Genes: CM170637_1_1482 or CM170637_1_17 or CM170637_1_2130 or CM170637_1_2956 or CM170637_1_309 or CM170637_1_3435 or CM170637_1_645 or CM170637_1_809
   KEGG R04952; MetaNetX MNXR109245

3. (3R)-3-Hydroxyhexanoyl-[acyl-carrier-protein]:NADP+ oxidoreductase (rxn05337_c0), EC 2.3.1.85, 2.3.1.86
   NADP + D-3-Hydroxyhexanoyl-[acp] <=> H+ + NADPH + 3-Oxohexanoyl-[acp]  (cytosol)
   Genes: CM170637_1_1482 or CM170637_1_17 or CM170637_1_1817 or CM170637_1_3431 or CM170637_1_645
   KEGG R04953; MetaNetX MNXR94952

4. acetyl-CoA:[acyl-carrier-protein] S-acetyltransferase (rxn05349_c0), EC 2.3.1.85, 2.3.1.86
   Acetyl-CoA + ACP <=> CoA + Acetyl-ACP  (cytosol)
   Genes: CM170637_1_1482 or CM170637_1_17 or CM170637_1_2956 or CM170637_1_309 or CM170637_1_645
   KEGG R01624; MetaNetX MNXR95376

5. Acyl-[acyl-carrier-protein]:malonyl-[acyl-carrier-protein] C-acyltransferase (decarboxylating) (rxn05347_c0), EC 2.3.1.85, 2.3.1.86
   H+ + Malonyl-acyl-carrierprotein- + Acetyl-ACP => CO2 + Acetoacetyl-ACP + ACP  (cytosol)
   Genes: CM170637_1_1482 or CM170637_1_17 or CM170637_1_2130 or CM170637_1_2956 or CM170637_1_309 or CM170637_1_3435 or CM170637_1_645 or CM170637_1_809
   KEGG R04355; MetaNetX MNXR100912

6. (3R)-3-Hydroxybutanoyl-[acyl-carrier protein]:NADP+ oxidoreductase (rxn05339_c0), EC 2.3.1.85, 2.3.1.86
   NADP + (R)-3-Hydroxybutanoyl-[acyl-carrier protein] <=> H+ + NADPH + Acetoacetyl-ACP  (cytosol)
   Genes: CM170637_1_1482 or CM170637_1_17 or CM170637_1_1817 or CM170637_1_3431 or CM170637_1_645
   KEGG R04533; MetaNetX MNXR94951

7. Malonyl-CoA:[acyl-carrier-protein] S-malonyltransferase (rxn05465_c0), EC 2.3.1.85, 2.3.1.86
   Malonyl-CoA + ACP => CoA + Malonyl-acyl-carrierprotein-  (cytosol)
   Genes: CM170637_1_1482 or CM170637_1_17 or CM170637_1_3739 or CM170637_1_645
   KEGG R01626; MetaNetX MNXR101421

8. Octanoyl-[acyl-carrier protein]:malonyl-[acyl-carrier-protein] C-acyltransferase (decarboxylating) (rxn05343_c0), EC 2.3.1.85, 2.3.1.86
   H+ + Octanoyl-ACP + Malonyl-acyl-carrierprotein- => CO2 + 3-oxodecanoyl-acp + ACP  (cytosol)
   Genes: CM170637_1_1482 or CM170637_1_17 or CM170637_1_2130 or CM170637_1_2956 or CM170637_1_309 or CM170637_1_3435 or CM170637_1_645 or CM170637_1_809
   KEGG R04960; MetaNetX MNXR109251

9. (3R)-3-Hydroxydecanoyl-[acyl-carrier-protein]:NADP+ oxidoreductase (rxn05338_c0), EC 2.3.1.85, 2.3.1.86
   H+ + NADPH + 3-oxodecanoyl-acp => NADP + (R)-3-Hydroxydecanoyl-[acyl-carrier protein]  (cytosol)
   Genes: CM170637_1_1482 or CM170637_1_17 or CM170637_1_1817 or CM170637_1_3431 or CM170637_1_645
   KEGG R04534; MetaNetX MNXR94941

10. (3R)-3-Hydroxybutanoyl-[acyl-carrier-protein] hydro-lyase (rxn05333_c0), EC 2.3.1.85, 2.3.1.86
   (R)-3-Hydroxydecanoyl-[acyl-carrier protein] <=> H2O + (2E)-Decenoyl-[acp]  (cytosol)
   Genes: CM170637_1_1482 or CM170637_1_17 or CM170637_1_2325 or CM170637_1_645
   KEGG R04535; MetaNetX MNXR94876

11. Decanoyl-[acyl-carrier protein]:malonyl-CoA C-acyltransferase(decarboxylating, oxoacyl- and enoyl-reducing) (rxn05327_c0), EC 2.3.1.85, 2.3.1.86
   H+ + NADH + (2E)-Decenoyl-[acp] => NAD + Decanoyl-ACP  (cytosol)
   Genes: CM170637_1_1482 or CM170637_1_17 or CM170637_1_645
   KEGG R04961; MetaNetX MNXR109252

12. Decanoyl-[acyl-carrier protein]:malonyl-[acyl-carrier-protein] C-acyltransferase (decarboxylating) (rxn05348_c0), EC 2.3.1.85, 2.3.1.86
   H+ + Decanoyl-ACP + Malonyl-acyl-carrierprotein- => CO2 + 3-oxododecanoyl-acp + ACP  (cytosol)
   Genes: CM170637_1_1482 or CM170637_1_17 or CM170637_1_2130 or CM170637_1_2956 or CM170637_1_309 or CM170637_1_3435 or CM170637_1_645 or CM170637_1_809
   KEGG R04963; MetaNetX MNXR109254

13. (3R)-3-Hydroxydodecanoyl-[acyl-carrier-protein]:NADP+ oxidoreductase (rxn05340_c0), EC 2.3.1.85, 2.3.1.86
   NADP + D-3-Hydroxydodecanoyl-[acp] <=> H+ + NADPH + 3-oxododecanoyl-acp  (cytosol)
   Genes: CM170637_1_1482 or CM170637_1_17 or CM170637_1_1817 or CM170637_1_3431 or CM170637_1_645
   KEGG R04964; MetaNetX MNXR94942

14. fatty-acyl-ACP hydrolase (rxn08433_c0), EC 3.1.2.14
   H2O + Decanoyl-ACP => H+ + ACP + Decanoate  (cytosol)
   KEGG R08158; MetaNetX MNXR111735

15. Decanoyl-[acyl-carrier protein]:malonyl-CoA C-acyltransferase(decarboxylating, oxoacyl- and enoyl-reducing and thioester-hydrolysing) (rxn05356_c0), EC 2.3.1.85, 2.3.1.86
   H+ + NADPH + (2E)-Decenoyl-[acp] => NADP + Decanoyl-ACP  (cytosol)
   Genes: CM170637_1_1482 or CM170637_1_17 or CM170637_1_3386 or CM170637_1_645
   KEGG R04962; MetaNetX MNXR109253

16. Tetradecanoyl-[acyl-carrier protein]:malonyl-[acyl-carrier-protein] C-acyltransferase (decarboxylating) (rxn05344_c0), EC 2.3.1.85, 2.3.1.86
   H+ + Myristoyl-ACP + Malonyl-acyl-carrierprotein- => CO2 + 3-oxohexadecanoyl-acp + ACP  (cytosol)
   Genes: CM170637_1_1482 or CM170637_1_17 or CM170637_1_2130 or CM170637_1_2956 or CM170637_1_309 or CM170637_1_3435 or CM170637_1_645 or CM170637_1_809
   KEGG R04968; MetaNetX MNXR109257

17. (3R)-3-Hydroxypalmitoyl-[acyl-carrier-protein]:NADP+ oxidoreductase (rxn05336_c0), EC 2.3.1.85, 2.3.1.86
   NADP + R-3-hydroxypalmitoyl-acyl-carrierprotein- <=> H+ + NADPH + 3-oxohexadecanoyl-acp  (cytosol)
   Genes: CM170637_1_1482 or CM170637_1_17 or CM170637_1_1817 or CM170637_1_3431 or CM170637_1_645
   KEGG R04543; MetaNetX MNXR94946

18. dodecanoyl-[acyl-carrier-protein]:malonyl-[acyl-carrier-protein] C-acyltransferase (decarboxylating) (rxn05345_c0), EC 2.3.1.85, 2.3.1.86
   H+ + Dodecanoyl-ACP + Malonyl-acyl-carrierprotein- => CO2 + 3-oxotetradecanoyl-acp + ACP  (cytosol)
   Genes: CM170637_1_1482 or CM170637_1_17 or CM170637_1_2130 or CM170637_1_2956 or CM170637_1_309 or CM170637_1_3435 or CM170637_1_645 or CM170637_1_809
   KEGG R04726; MetaNetX MNXR109082

19. (3R)-3-Hydroxytetradecanoyl-[acyl-carrier-protein]:NADP+ oxidoreductase (rxn05342_c0), EC 2.3.1.85, 2.3.1.86
   NADP + HMA <=> H+ + NADPH + 3-oxotetradecanoyl-acp  (cytosol)
   Genes: CM170637_1_1482 or CM170637_1_17 or CM170637_1_1817 or CM170637_1_3431 or CM170637_1_645
   KEGG R04566; MetaNetX MNXR94944

20. hexanoyl-[acyl-carrier protein]:malonyl-[acyl-carrier-protein] C-acyltransferase (decarboxylating) (rxn05350_c0), EC 2.3.1.85, 2.3.1.86
   H+ + Hexanoyl-ACP + Malonyl-acyl-carrierprotein- => CO2 + 3-oxooctanoyl-acp + ACP  (cytosol)
   Genes: CM170637_1_1482 or CM170637_1_17 or CM170637_1_2130 or CM170637_1_2956 or CM170637_1_309 or CM170637_1_3435 or CM170637_1_645 or CM170637_1_809
   KEGG R04957; MetaNetX MNXR109248

21. (3R)-3-Hydroxyoctanoyl-[acyl-carrier-protein]:NADP+ oxidoreductase (rxn05341_c0), EC 2.3.1.85, 2.3.1.86
   NADP + (R)-3-Hydroxyoctanoyl-[acyl-carrier protein] <=> H+ + NADPH + 3-oxooctanoyl-acp  (cytosol)
   Genes: CM170637_1_1482 or CM170637_1_17 or CM170637_1_1817 or CM170637_1_3431 or CM170637_1_645
   KEGG R04536; MetaNetX MNXR94953

22. Dodecanoyl-[acyl-carrier protein]:malonyl-CoA C-acyltransferase(decarboxylating, oxoacyl- and enoyl-reducing) (rxn05324_c0), EC 2.3.1.85, 2.3.1.86
   H+ + NADH + (2E)-Dodecenoyl-[acp] => NAD + Dodecanoyl-ACP  (cytosol)
   Genes: CM170637_1_1482 or CM170637_1_17 or CM170637_1_645
   KEGG R04724; MetaNetX MNXR109080

23. Dodecanoyl-[acyl-carrier-protein] hydrolase (rxn06556_c0), EC 3.1.2.21
   H2O + Dodecanoyl-ACP => H+ + ACP + ddca  (cytosol)
   Genes: CM170637_1_2975 or CM170637_1_4089
   KEGG R04014; MetaNetX MNXR108591

24. (3R)-3-Hydroxybutanoyl-[acyl-carrier-protein] hydro-lyase (rxn05330_c0), EC 2.3.1.85, 2.3.1.86
   D-3-Hydroxyhexanoyl-[acp] <=> H2O + (2E)-Hexenoyl-[acp]  (cytosol)
   Genes: CM170637_1_1482 or CM170637_1_17 or CM170637_1_2325 or CM170637_1_645
   KEGG R04954; MetaNetX MNXR94887

25. Hexanoyl-[acyl-carrier protein]:malonyl-CoA C-acyltransferase(decarboxylating, oxoacyl- and enoyl-reducing) (rxn05326_c0), EC 2.3.1.85, 2.3.1.86
   H+ + NADH + (2E)-Hexenoyl-[acp] => NAD + Hexanoyl-ACP  (cytosol)
   Genes: CM170637_1_1482 or CM170637_1_17 or CM170637_1_645
   KEGG R04955; MetaNetX MNXR109246

26. Hexanoyl-[acyl-carrier protein]:oxoacyl- and enoyl-reducing and thioester-hydrolysing) (rxn05357_c0), EC 2.3.1.85, 2.3.1.86
   H+ + NADPH + (2E)-Hexenoyl-[acp] => NADP + Hexanoyl-ACP  (cytosol)
   Genes: CM170637_1_1482 or CM170637_1_17 or CM170637_1_3386 or CM170637_1_645
   KEGG R04956; MetaNetX MNXR109247

27. (3R)-3-Hydroxypalmitoyl-[acyl-carrier-protein] hydro-lyase (rxn05332_c0), EC 2.3.1.85, 2.3.1.86
   R-3-hydroxypalmitoyl-acyl-carrierprotein- <=> H2O + (2E)-Hexadecenoyl-[acp]  (cytosol)
   Genes: CM170637_1_1482 or CM170637_1_17 or CM170637_1_2325 or CM170637_1_645
   KEGG R04544; MetaNetX MNXR94881

28. Hexadecanoyl-[acyl-carrier protein]:malonyl-CoA C-acyltransferase(decarboxylating, oxoacyl- and enoyl-reducing) (rxn05328_c0), EC 2.3.1.85, 2.3.1.86
   H+ + NADH + (2E)-Hexadecenoyl-[acp] => NAD + hexadecanoyl-acp  (cytosol)
   Genes: CM170637_1_1482 or CM170637_1_17 or CM170637_1_645
   KEGG R04969; MetaNetX MNXR109258

29. Hexadecanoyl-[acyl-carrier protein:malonyl-CoA C-acyltransferase(decarboxylating, oxoacyl- and enoyl-reducing and thioester-hydrolysing) (rxn05354_c0), EC 2.3.1.85, 2.3.1.86
   H+ + NADPH + (2E)-Hexadecenoyl-[acp] => NADP + hexadecanoyl-acp  (cytosol)
   Genes: CM170637_1_1482 or CM170637_1_17 or CM170637_1_3386 or CM170637_1_645
   KEGG R04970; MetaNetX MNXR109259

30. (3R)-3-Hydroxybutanoyl-[acyl-carrier-protein] hydro-lyase (rxn05334_c0), EC 2.3.1.85, 2.3.1.86
   (R)-3-Hydroxyoctanoyl-[acyl-carrier protein] => H2O + (2E)-Octenoyl-[acp]  (cytosol)
   Genes: CM170637_1_1482 or CM170637_1_17 or CM170637_1_2325 or CM170637_1_645
   KEGG R04537; MetaNetX MNXR94888

31. Octanoyl-[acyl-carrier protein]:malonyl-CoA C-acyltransferase(decarboxylating, oxoacyl- and enoyl-reducing) (rxn05325_c0), EC 2.3.1.85, 2.3.1.86
   H+ + NADH + (2E)-Octenoyl-[acp] => NAD + Octanoyl-ACP  (cytosol)
   Genes: CM170637_1_1482 or CM170637_1_17 or CM170637_1_645
   KEGG R04958; MetaNetX MNXR109249

32. fatty-acyl-ACP hydrolase (rxn08438_c0), EC 3.1.2.14
   H2O + Octanoyl-ACP => H+ + ACP + octanoate  (cytosol)
   KEGG R08157; MetaNetX MNXR111734

33. Octanoyl-[acyl-carrier protein]:malonyl-CoA C-acyltransferase(decarboxylating, oxoacyl- and enoyl-reducing and thioester-hydrolysing) (rxn05352_c0), EC 2.3.1.85, 2.3.1.86
   H+ + NADPH + (2E)-Octenoyl-[acp] => NADP + Octanoyl-ACP  (cytosol)
   Genes: CM170637_1_1482 or CM170637_1_17 or CM170637_1_3386 or CM170637_1_645
   KEGG R04959; MetaNetX MNXR109250

34. (3R)-3-Hydroxypalmitoyl-[acyl-carrier-protein] hydro-lyase (rxn05335_c0), EC 2.3.1.85, 2.3.1.86
   HMA <=> H2O + (2E)-Tetradecenoyl-[acp]  (cytosol)
   Genes: CM170637_1_1482 or CM170637_1_17 or CM170637_1_2325 or CM170637_1_645
   KEGG R04568; MetaNetX MNXR94879

35. Tetradecanoyl-[acyl-carrier protein]:malonyl-CoA C-acyltransferase(decarboxylating, oxoacyl- and enoyl-reducing) (rxn05323_c0), EC 2.3.1.85, 2.3.1.86
   H+ + NADH + (2E)-Tetradecenoyl-[acp] => NAD + Myristoyl-ACP  (cytosol)
   Genes: CM170637_1_1482 or CM170637_1_17 or CM170637_1_645
   KEGG R04966; MetaNetX MNXR109255

36. fatty-acyl-ACP hydrolase (rxn08434_c0), EC 3.1.2.14
   H2O + Myristoyl-ACP => H+ + ACP + Myristic acid  (cytosol)
   KEGG R08159; MetaNetX MNXR111736

37. Tetradecanoyl-[acyl-carrier protein]:malonyl-CoA C-acyltransferase(decarboxylating, oxoacyl- and enoyl-reducing and thioester-hydrolysing) (rxn05351_c0), EC 2.3.1.85, 2.3.1.86
   H+ + NADPH + (2E)-Tetradecenoyl-[acp] => NADP + Myristoyl-ACP  (cytosol)
   Genes: CM170637_1_1482 or CM170637_1_17 or CM170637_1_3386 or CM170637_1_645
   KEGG R04967; MetaNetX MNXR109256

38. Dodecanoyl-[acyl-carrier protein]: malonyl-CoA C-acyltransferase(decarboxylating, oxoacyl- and enoyl-reducing and thioester-hydrolysing) (rxn05355_c0), EC 2.3.1.85, 2.3.1.86
   H+ + NADPH + (2E)-Dodecenoyl-[acp] => NADP + Dodecanoyl-ACP  (cytosol)
   Genes: CM170637_1_1482 or CM170637_1_17 or CM170637_1_3386 or CM170637_1_645
   KEGG R04725; MetaNetX MNXR109081

39. fatty-acyl-ACP hydrolase (rxn09456_c0), EC 3.1.2.14
   H2O + Octadecanoyl-ACP => H+ + ACP + ocdca  (cytosol)

40. RXN-9548 (rxn34724_c0), EC 3.1.2.14
   H2O + Stearoyl-[acyl-carrier protein] => H+ + ACP + ocdca  (cytosol)

Genes: CM170637_1_1482, CM170637_1_17, CM170637_1_645, CM170637_1_2325, CM170637_1_1817, CM170637_1_3431, CM170637_1_2130, CM170637_1_2956, CM170637_1_309, CM170637_1_3435, CM170637_1_809, CM170637_1_3386, CM170637_1_3739, CM170637_1_2975, CM170637_1_4089